A KEGG organism pathway
Organism: Actinosynnema pretiosum (Prokaryotes > Bacteria > Actinomycetota > Actinosynnema) (part 5 of 8)
Derived from the reference map by orthology, which does not show that the pathway is active here.

Reaction sequence 85
Step 2: New starting compound: 4-Amino-5-hydroxymethyl-2-methylpyrimidine <=> 4-Amino-2-methyl-5-(phosphooxymethyl)pyrimidine. ATP + 4-Amino-5-hydroxymethyl-2-methylpyrimidine <=> ADP + 4-Amino-2-methyl-5-(phosphooxymethyl)pyrimidine (R03471, EC 2.7.1.49). Catalysed by hydroxymethylpyrimidine/phosphomethylpyrimidine kinase: thiD.
Step 3: 4-Amino-2-methyl-5-(phosphooxymethyl)pyrimidine <=> 4-Amino-5-hydroxymethyl-2-methylpyrimidine diphosphate. Reaction R04509 (thiD), as in step 7 of reaction sequence 63.
Step 4: 4-Amino-5-hydroxymethyl-2-methylpyrimidine diphosphate + 4-Methyl-5-(2-phosphooxyethyl)thiazole <=> Thiamin monophosphate. 4-Amino-5-hydroxymethyl-2-methylpyrimidine diphosphate + 4-Methyl-5-(2-phosphooxyethyl)thiazole <=> Diphosphate + Thiamin monophosphate (R03223, EC 2.5.1.3). Catalysed by thiamine-phosphate pyrophosphorylase: CNX65_02090.

Reaction sequence 86 (genes listed for only part of it)
Step 1: Toluene <=> Benzyl alcohol. Reaction R02550. No gene is listed for this step.
Step 2: Benzyl alcohol <=> Benzaldehyde. Benzyl alcohol + NAD+ <=> Benzaldehyde + NADH + H+ (R01763, EC 1.1.1.90). Catalysed by aryl-alcohol dehydrogenase: CNX65_33660.
Step 3: Benzaldehyde <=> Benzoate. Benzaldehyde + NAD+ + H2O <=> Benzoate + NADH + H+ (R01419, EC 1.2.1.28). Catalysed by benzaldehyde dehydrogenase (NAD): CNX65_12720.

Reaction sequence 87 (genes listed for only part of it)
Step 1: Malonyl-CoA <=> 2-Hydroxy-5-methyl-1-naphthoate. Reaction R11125. No gene is listed for this step.
Step 2: 2-Hydroxy-5-methyl-1-naphthoate <=> 2,7-Dihydroxy-5-methyl-1-naphthoate. 2-Hydroxy-5-methyl-1-naphthoate + 2 Reduced ferredoxin + 2 H+ + Oxygen <=> 2,7-Dihydroxy-5-methyl-1-naphthoate + 2 Oxidized ferredoxin + H2O (R10796, EC 1.14.15.31). Catalysed by 2-hydroxy-5-methyl-1-naphthoate 7-hydroxylase: CNX65_15545.
Step 3: 2,7-Dihydroxy-5-methyl-1-naphthoate <=> 2-Hydroxy-7-methoxy-5-methyl-1-naphthoate. S-Adenosyl-L-methionine + 2,7-Dihydroxy-5-methyl-1-naphthoate <=> S-Adenosyl-L-homocysteine + 2-Hydroxy-7-methoxy-5-methyl-1-naphthoate (R10963, EC 2.1.1.303). Catalysed by 2,7-dihydroxy-5-methyl-1-naphthoate 7-O-methyltransferase: CNX65_21955.
Step 4: 2-Hydroxy-7-methoxy-5-methyl-1-naphthoate <=> 2-Hydroxy-7-methoxy-5-methyl-1-naphthoyl-CoA. Reaction R10771. No gene is listed for this step.

Reaction sequence 88 (genes listed for only part of it)
Step 1: Lycopene <=> gamma-Carotene (R05341, EC 5.5.1.19). Catalysed by lycopene beta-cyclase: CNX65_25590.
Step 2: gamma-Carotene <=> beta-Carotene (R03824, EC 5.5.1.19). Catalysed by lycopene beta-cyclase: CNX65_25590.
Step 3: beta-Carotene => beta-Cryptoxanthin. Reaction R07558. No gene is listed for this step.
Step 4: beta-Cryptoxanthin => Zeaxanthin. Reaction R07559. No gene is listed for this step.

Further reactions
* Acetoacetyl-[acp] <=> (3R)-3-Hydroxybutanoyl-[acyl-carrier protein]. (3R)-3-Hydroxybutanoyl-[acyl-carrier protein] + NADP+ <=> Acetoacetyl-[acp] + NADPH + H+ (R04533, EC 1.1.1.100). Catalysed by 3-oxoacyl-[acyl-carrier protein] reductase: CNX65_07980, CNX65_12195, CNX65_14705, CNX65_15985, CNX65_20595, CNX65_23245, CNX65_28660, CNX65_34470.
* Butyryl-[acp] + Malonyl-[acyl-carrier protein] <=> 3-Oxohexanoyl-[acp]. Butyryl-[acp] + Malonyl-[acyl-carrier protein] <=> 3-Oxohexanoyl-[acp] + CO2 + Acyl-carrier protein (R04952, EC 2.3.1.179). Catalysed by 3-oxoacyl-[acyl-carrier-protein] synthase II: CNX65_06550.
* 3-Oxohexanoyl-[acp] <=> (3R)-3-Hydroxyhexanoyl-[acyl-carrier protein]. (3R)-3-Hydroxyhexanoyl-[acyl-carrier protein] + NADP+ <=> 3-Oxohexanoyl-[acp] + NADPH + H+ (R04953, EC 1.1.1.100). Catalysed by 3-oxoacyl-[acyl-carrier protein] reductase: CNX65_07980, CNX65_12195, CNX65_14705, CNX65_15985, CNX65_20595, CNX65_23245, CNX65_28660, CNX65_34470.
* Hexanoyl-[acp] + Malonyl-[acyl-carrier protein] <=> 3-Oxooctanoyl-[acp]. Hexanoyl-[acp] + Malonyl-[acyl-carrier protein] <=> 3-Oxooctanoyl-[acp] + CO2 + Acyl-carrier protein (R04957, EC 2.3.1.179). Catalysed by 3-oxoacyl-[acyl-carrier-protein] synthase II: CNX65_06550.
* 3-Oxooctanoyl-[acp] <=> (3R)-3-Hydroxyoctanoyl-[acyl-carrier protein]. (3R)-3-Hydroxyoctanoyl-[acyl-carrier protein] + NADP+ <=> 3-Oxooctanoyl-[acp] + NADPH + H+ (R04536, EC 1.1.1.100). Catalysed by 3-oxoacyl-[acyl-carrier protein] reductase: CNX65_07980, CNX65_12195, CNX65_14705, CNX65_15985, CNX65_20595, CNX65_23245, CNX65_28660, CNX65_34470.
* Octanoyl-[acp] + Malonyl-[acyl-carrier protein] <=> 3-Oxodecanoyl-[acp]. Octanoyl-[acp] + Malonyl-[acyl-carrier protein] <=> 3-Oxodecanoyl-[acp] + CO2 + Acyl-carrier protein (R04960, EC 2.3.1.179). Catalysed by 3-oxoacyl-[acyl-carrier-protein] synthase II: CNX65_06550.
* 3-Oxodecanoyl-[acp] <=> (3R)-3-Hydroxydecanoyl-[acyl-carrier protein]. (3R)-3-Hydroxydecanoyl-[acyl-carrier protein] + NADP+ <=> 3-Oxodecanoyl-[acp] + NADPH (R04534, EC 1.1.1.100). Catalysed by 3-oxoacyl-[acyl-carrier protein] reductase: CNX65_07980, CNX65_12195, CNX65_14705, CNX65_15985, CNX65_20595, CNX65_23245, CNX65_28660, CNX65_34470.
* Decanoyl-[acp] + Malonyl-[acyl-carrier protein] <=> 3-Oxododecanoyl-[acp]. Decanoyl-[acp] + Malonyl-[acyl-carrier protein] <=> 3-Oxododecanoyl-[acp] + CO2 + Acyl-carrier protein (R04963, EC 2.3.1.179). Catalysed by 3-oxoacyl-[acyl-carrier-protein] synthase II: CNX65_06550.
* 3-Oxododecanoyl-[acp] <=> (3R)-3-Hydroxydodecanoyl-[acyl-carrier protein]. (3R)-3-Hydroxydodecanoyl-[acyl-carrier protein] + NADP+ <=> 3-Oxododecanoyl-[acp] + NADPH + H+ (R04964, EC 1.1.1.100). Catalysed by 3-oxoacyl-[acyl-carrier protein] reductase: CNX65_07980, CNX65_12195, CNX65_14705, CNX65_15985, CNX65_20595, CNX65_23245, CNX65_28660, CNX65_34470.
* Dodecanoyl-[acyl-carrier protein] + Malonyl-[acyl-carrier protein] <=> 3-Oxotetradecanoyl-[acp]. Dodecanoyl-[acyl-carrier protein] + Malonyl-[acyl-carrier protein] <=> 3-Oxotetradecanoyl-[acp] + CO2 + Acyl-carrier protein (R04726, EC 2.3.1.179). Catalysed by 3-oxoacyl-[acyl-carrier-protein] synthase II: CNX65_06550.
* 3-Oxotetradecanoyl-[acp] <=> (3R)-3-Hydroxytetradecanoyl-[acyl-carrier protein]. (3R)-3-Hydroxytetradecanoyl-[acyl-carrier protein] + NADP+ <=> 3-Oxotetradecanoyl-[acp] + NADPH + H+ (R04566, EC 1.1.1.100). Catalysed by 3-oxoacyl-[acyl-carrier protein] reductase: CNX65_07980, CNX65_12195, CNX65_14705, CNX65_15985, CNX65_20595, CNX65_23245, CNX65_28660, CNX65_34470.
* Tetradecanoyl-[acp] + Malonyl-[acyl-carrier protein] <=> 3-Oxohexadecanoyl-[acp]. Tetradecanoyl-[acp] + Malonyl-[acyl-carrier protein] <=> 3-Oxohexadecanoyl-[acp] + CO2 + Acyl-carrier protein (R04968, EC 2.3.1.179). Catalysed by 3-oxoacyl-[acyl-carrier-protein] synthase II: CNX65_06550.
* 3-Oxohexadecanoyl-[acp] <=> (3R)-3-Hydroxypalmitoyl-[acyl-carrier protein]. (3R)-3-Hydroxypalmitoyl-[acyl-carrier protein] + NADP+ <=> 3-Oxohexadecanoyl-[acp] + NADPH + H+ (R04543, EC 1.1.1.100). Catalysed by 3-oxoacyl-[acyl-carrier protein] reductase: CNX65_07980, CNX65_12195, CNX65_14705, CNX65_15985, CNX65_20595, CNX65_23245, CNX65_28660, CNX65_34470.
* 3-Oxopropanoate <=> 3-Hydroxypropanoate. 3-Hydroxypropanoate + NADP+ <=> 3-Oxopropanoate + NADPH + H+ (R09289, EC 1.1.1.-). Catalysed by 3-hydroxypropanoate dehydrogenase: CNX65_27720.
* 3-Hydroxypropionyl-CoA <=> Propenoyl-CoA. 3-Hydroxypropionyl-CoA <=> Propenoyl-CoA + H2O (R03045, EC 4.2.1.17). Catalysed by enoyl-CoA hydratase: CNX65_29855, CNX65_32840; 3-hydroxyacyl-CoA dehydrogenase / enoyl-CoA hydratase / 3-hydroxybutyryl-CoA epimerase: CNX65_21880, CNX65_27770.
* Long-chain trans-2-enoyl-[acyl-carrier protein] => Long-chain acyl-[acyl-carrier protein]. Long-chain acyl-[acyl-carrier protein] + NAD+ <=> Long-chain trans-2-enoyl-[acyl-carrier protein] + NADH + H+ (R13261, EC 1.3.1.118). Catalysed by meromycolic acid enoyl-[acyl-carrier protein] reductase: CNX65_11135.
* Very-long-chain trans-2-enoyl-[acyl-carrier protein] => Very-long-chain acyl-[acyl-carrier protein]. Very-long-chain acyl-[acyl-carrier protein] + NAD+ <=> Very-long-chain trans-2-enoyl-[acyl-carrier protein] + NADH + H+ (R13265, EC 1.3.1.118). Catalysed by meromycolic acid enoyl-[acyl-carrier protein] reductase: CNX65_11135.
* Ultra-long-chain mono-unsaturated trans-2-enoyl-[acyl-carrier protein] <=> Ultra-long-chain mono-unsaturated acyl-[acyl-carrier protein]. Ultra-long-chain mono-unsaturated acyl-[acyl-carrier protein] + NAD+ <=> Ultra-long-chain mono-unsaturated trans-2-enoyl-[acyl-carrier protein] + NADH + H+ (R13269, EC 1.3.1.118). Catalysed by meromycolic acid enoyl-[acyl-carrier protein] reductase: CNX65_11135.
* Ultra-long-chain di-unsaturated trans-2-enoyl-[acyl-carrier protein] <=> Ultra-long-chain di-unsaturated acyl-[acyl-carrier protein]. Ultra-long-chain di-unsaturated acyl-[acyl-carrier protein] + NAD+ <=> Ultra-long-chain di-unsaturated trans-2-enoyl-[acyl-carrier protein] + NADH + H+ (R13273, EC 1.3.1.118). Catalysed by meromycolic acid enoyl-[acyl-carrier protein] reductase: CNX65_11135.
* 2-Hydroxymuconate <=> gamma-Oxalocrotonate (R03966, EC 5.3.2.6). Catalysed by 4-oxalocrotonate tautomerase: CNX65_16600.
* 2-Hydroxy-5-methyl-cis,cis-muconate <=> 2-Oxo-5-methyl-cis-muconate (R05389, EC 5.3.2.6). Catalysed by 4-oxalocrotonate tautomerase: CNX65_16600.
* 3-Oxo-OPC8-CoA <=> OPC6-CoA. OPC6-CoA + Acetyl-CoA <=> CoA + 3-Oxo-OPC8-CoA (R07891, EC 2.3.1.16). Catalysed by acetyl-CoA acyltransferase: CNX65_07670.
* 3-Oxo-OPC6-CoA <=> OPC4-CoA. OPC4-CoA + Acetyl-CoA <=> CoA + 3-Oxo-OPC6-CoA (R07895, EC 2.3.1.16). Catalysed by acetyl-CoA acyltransferase: CNX65_07670.
* 3-Oxo-OPC4-CoA <=> (+)-7-Isojasmonic acid CoA. (+)-7-Isojasmonic acid CoA + Acetyl-CoA <=> CoA + 3-Oxo-OPC4-CoA (R07899, EC 2.3.1.16). Catalysed by acetyl-CoA acyltransferase: CNX65_07670.
* (2S)-Ethylmalonyl-CoA <=> (2R)-Ethylmalonyl-CoA (R09979, EC 5.1.99.1). Catalysed by methylmalonyl-CoA/ethylmalonyl-CoA epimerase: mce.
* 2-Oxoglutarate <=> L-Glutamate. L-Glutamate + NADP+ + H2O <=> 2-Oxoglutarate + Ammonia + NADPH + H+ (R00248, EC 1.4.1.13). Catalysed by glutamate synthase (NADPH) large chain: CNX65_27905; glutamate synthase (NADPH) small chain: gltD (CNX65_27900).
* D-Erythrose 4-phosphate + Glycerone phosphate <=> Sedoheptulose 1,7-bisphosphate. Sedoheptulose 1,7-bisphosphate <=> Glycerone phosphate + D-Erythrose 4-phosphate (R01829, EC 4.1.2.13). Catalysed by fructose-bisphosphate aldolase, class II: CNX65_34180.
* 2-Methyl-6-phytylquinol <=> 2,3-Dimethyl-5-phytylquinol. 2-Methyl-6-phytylquinol + S-Adenosyl-L-methionine <=> 2,3-Dimethyl-5-phytylquinol + S-Adenosyl-L-homocysteine (R07501, EC 2.1.1.295). Catalysed by MPBQ/MSBQ methyltransferase: CNX65_01070.
* 6-Geranylgeranyl-2-methylbenzene-1,4-diol <=> 6-Geranylgeranyl-2,3-dimethylbenzene-1,4-diol. S-Adenosyl-L-methionine + 6-Geranylgeranyl-2-methylbenzene-1,4-diol <=> S-Adenosyl-L-homocysteine + 6-Geranylgeranyl-2,3-dimethylbenzene-1,4-diol (R10710, EC 2.1.1.295). Catalysed by MPBQ/MSBQ methyltransferase: CNX65_01070.
* Chorismate <=> 2-Amino-2-deoxyisochorismate. 2-Amino-2-deoxyisochorismate + L-Glutamate <=> Chorismate + L-Glutamine (R08956, EC 2.6.1.86). Catalysed by 2-amino-4-deoxychorismate synthase: CNX65_15960.
* 2-Amino-2-deoxyisochorismate <=> (5S,6S)-6-Amino-5-hydroxycyclohexa-1,3-diene-1-carboxylate. 2-Amino-2-deoxyisochorismate + H2O <=> (5S,6S)-6-Amino-5-hydroxycyclohexa-1,3-diene-1-carboxylate + Pyruvate (R11463, EC 3.3.2.15). Catalysed by trans-2,3-dihydro-3-hydroxyanthranilic acid synthase: CNX65_15955.
* (1R,10aS)-1,4,10,10a-Tetrahydrophenazine-1-carboxylate <=> (10aS)-10,10a-Dihydrophenazine-1-carboxylate. (1R,10aS)-1,4,10,10a-Tetrahydrophenazine-1-carboxylate + Oxygen <=> (10aS)-10,10a-Dihydrophenazine-1-carboxylate + Hydrogen peroxide (R11491, EC 1.10.3.16). Catalysed by dihydrophenazinedicarboxylate synthase: pdxH (CNX65_16905).
* Dolichyl phosphate D-mannose + [Protein]-L-serine <=> (Man)1 (Ser/Thr)1. Dolichyl phosphate D-mannose + [Protein]-L-serine <=> Dolichyl phosphate + G13027 (R07620, EC 2.4.1.109). Catalysed by dolichyl-phosphate-mannose-protein mannosyltransferase: CNX65_03150.
* 5-Oxopentanoate <=> Glutarate. 5-Oxopentanoate + NAD+ + H2O <=> Glutarate + NADH + H+ (R02401, EC 1.2.1.20). Catalysed by succinate-semialdehyde dehydrogenase / glutarate-semialdehyde dehydrogenase: gabD2.
* (S)-2-Hydroxyglutarate <=> 2-Oxoglutarate. (S)-2-Hydroxyglutarate + Quinone <=> 2-Oxoglutarate + Hydroquinone (R12217, EC 1.1.5.13). Catalysed by (S)-2-hydroxyglutarate dehydrogenase: CNX65_00605.
* L-2-Aminoadipate <=> 2-Oxoadipate. L-2-Aminoadipate + 2-Oxoglutarate <=> 2-Oxoadipate + L-Glutamate (R01939, EC 2.6.1.39). Catalysed by 2-aminoadipate transaminase: CNX65_27350, CNX65_35035.
* D-Glycerate <=> 2-Phospho-D-glycerate. D-Glycerate + ATP <=> 2-Phospho-D-glycerate + ADP (R08572, EC 2.7.1.165). Catalysed by glycerate 2-kinase: CNX65_23950, CNX65_24320.
* N6-(L-1,3-Dicarboxypropyl)-L-lysine <=> L-Lysine. N6-(L-1,3-Dicarboxypropyl)-L-lysine + NAD+ + H2O <=> L-Lysine + 2-Oxoglutarate + NADH + H+ (R00715, EC 1.5.1.7). Catalysed by saccharopine dehydrogenase (NAD+, L-lysine forming): CNX65_17945.
* 2-Phosphoglycolate <=> Glycolate. 2-Phosphoglycolate + H2O <=> Glycolate + Orthophosphate (R01334, EC 3.1.3.18). Catalysed by phosphoglycolate phosphatase: CNX65_02440.
* Glycolate + Oxygen <=> Glyoxylate + Hydrogen peroxide (R00475, EC 1.1.3.15). Catalysed by glycolate dehydrogenase FAD-linked subunit: CNX65_12340, CNX65_21570, CNX65_34230.
* Glyoxylate + L-Glutamate <=> 2-Oxoglutarate + Glycine. Glycine + 2-Oxoglutarate <=> Glyoxylate + L-Glutamate (R00372, EC 2.6.1.-). Catalysed by 2-aminoadipate transaminase: CNX65_27350, CNX65_35035.
* Glyoxylate <=> Glycine. L-Alanine + Glyoxylate <=> Pyruvate + Glycine (R00369, EC 2.6.1.-). Catalysed by 2-aminoadipate transaminase: CNX65_27350, CNX65_35035.
* Malonyl-[acp] methyl ester <=> 3-Ketoglutaryl-[acp] methyl ester. Malonyl-[acp] methyl ester + Malonyl-[acyl-carrier protein] <=> 3-Ketoglutaryl-[acp] methyl ester + CO2 + Acyl-carrier protein (R10115, EC 2.3.1.179). Catalysed by 3-oxoacyl-[acyl-carrier-protein] synthase II: CNX65_06550.
* 3-Ketoglutaryl-[acp] methyl ester <=> 3-Hydroxyglutaryl-[acp] methyl ester. 3-Ketoglutaryl-[acp] methyl ester + NADPH + H+ <=> 3-Hydroxyglutaryl-[acp] methyl ester + NADP+ (R10116, EC 1.1.1.100). Catalysed by 3-oxoacyl-[acyl-carrier protein] reductase: CNX65_07980, CNX65_12195, CNX65_14705, CNX65_15985, CNX65_20595, CNX65_23245, CNX65_28660, CNX65_34470.
* Glutaryl-[acp] methyl ester <=> 3-Ketopimeloyl-[acp] methyl ester. Glutaryl-[acp] methyl ester + Malonyl-[acyl-carrier protein] <=> 3-Ketopimeloyl-[acp] methyl ester + CO2 + Acyl-carrier protein (R10119, EC 2.3.1.179). Catalysed by 3-oxoacyl-[acyl-carrier-protein] synthase II: CNX65_06550.
* 3-Ketopimeloyl-[acp] methyl ester <=> 3-Hydroxypimeloyl-[acp] methyl ester. 3-Ketopimeloyl-[acp] methyl ester + NADPH + H+ <=> 3-Hydroxypimeloyl-[acp] methyl ester + NADP+ (R10120, EC 1.1.1.100). Catalysed by 3-oxoacyl-[acyl-carrier protein] reductase: CNX65_07980, CNX65_12195, CNX65_14705, CNX65_15985, CNX65_20595, CNX65_23245, CNX65_28660, CNX65_34470.
* 1,7-Diphospho-1-epi-valienol <=> NDP-1-epi-valienol 7-phosphate. 1,7-Diphospho-1-epi-valienol + Nucleoside triphosphate <=> NDP-1-epi-valienol 7-phosphate + Diphosphate (R11246, EC 2.7.7.91). Catalysed by valienol-1-phosphate guanylyltransferase: CNX65_10000.
* Uridine <=> alpha-D-Ribose 1-phosphate. Uridine + Orthophosphate <=> Uracil + alpha-D-Ribose 1-phosphate (R01876, EC 2.4.2.3). Catalysed by uridine phosphorylase: CNX65_24130.
* D-Ribulose 1-phosphate <=> Glycerone phosphate. D-Ribulose 1-phosphate <=> Glycerone phosphate + Glycolaldehyde (R12696, EC 4.1.2.17). Catalysed by L-fuculose-phosphate aldolase: CNX65_15910.
* 2-Methoxy-6-all-trans-polyprenyl-1,4-benzoquinol <=> 5-Methoxy-2-methyl-3-(all-trans-polyprenyl)benzene-1,4-diol. S-Adenosyl-L-methionine + 2-Methoxy-6-all-trans-polyprenyl-1,4-benzoquinol <=> S-Adenosyl-L-homocysteine + 5-Methoxy-2-methyl-3-(all-trans-polyprenyl)benzene-1,4-diol (R09737, EC 2.1.1.201). Catalysed by demethylmenaquinone methyltransferase / 2-methoxy-6-polyprenyl-1,4-benzoquinol methylase: CNX65_32945.
* Xylitol <=> D-Xylulose. Xylitol + NAD+ <=> D-Xylulose + NADH + H+ (R01896, EC 1.1.1.14). Catalysed by L-iditol 2-dehydrogenase: CNX65_16895.
* D-Xylulose <=> D-Xylulose 5-phosphate. ATP + D-Xylulose <=> ADP + D-Xylulose 5-phosphate (R01639, EC 2.7.1.17). Catalysed by xylulokinase: xylB (CNX65_08965).
* trans-Cinnamate <=> cis-3-(3-Carboxyethenyl)-3,5-cyclohexadiene-1,2-diol. trans-Cinnamate + Oxygen + NADH + H+ <=> cis-3-(3-Carboxyethenyl)-3,5-cyclohexadiene-1,2-diol + NAD+ (R06783, EC 1.14.12.19). Catalysed by 3-phenylpropionate/trans-cinnamate dioxygenase ferredoxin component: CNX65_25630.
* L-Galactose <=> L-Galactono-1,4-lactone. L-Galactose + NAD+ <=> L-Galactono-1,4-lactone + NADH + H+ (R07675, EC 1.1.1.122). Catalysed by D-threo-aldose 1-dehydrogenase: CNX65_02035.
* Oxaloacetate <=> L-Aspartate. L-Aspartate + 2-Oxoglutarate <=> Oxaloacetate + L-Glutamate (R00355, EC 2.6.1.1). Catalysed by aspartate aminotransferase: CNX65_13630, CNX65_32605.
* 5,10-Methylenetetrahydromethanopterin <=> 5-Methyl-5,6,7,8-tetrahydromethanopterin. 5,10-Methylenetetrahydromethanopterin + Reduced coenzyme F420 <=> 5-Methyl-5,6,7,8-tetrahydromethanopterin + Coenzyme F420 (R04464, EC 1.5.98.2). Catalysed by 5,10-methylenetetrahydromethanopterin reductase: CNX65_14060.
* Anthraniloyl-CoA <=> 2-Methylquinolin-4-ol. Anthraniloyl-CoA + 2 Malonyl-CoA <=> 2-Methylquinolin-4-ol + 3 CO2 + 3 CoA (R12049, EC 2.3.1.-). Catalysed by acyl carrier protein: CNX65_06555, CNX65_12650, CNX65_14265, CNX65_23210.
* Valienone 7-phosphate <=> Validone 7-phosphate (R11236). Catalysed by cyclitol reductase: CNX65_09965.
* Indoleglycerol phosphate <=> Indole. Indoleglycerol phosphate <=> Indole + D-Glyceraldehyde 3-phosphate (R02340, EC 4.2.1.20). Catalysed by tryptophan synthase alpha chain: CNX65_27945; tryptophan synthase beta chain: trpB.
* Acetate <=> Acetyl phosphate. ATP + Acetate <=> ADP + Acetyl phosphate (R00315, EC 2.7.2.1). Catalysed by acetate kinase: CNX65_09590, CNX65_16970.
* Acetate <=> Acetyl-CoA. ATP + Acetate + CoA <=> AMP + Diphosphate + Acetyl-CoA (R00235, EC 6.2.1.1). Catalysed by acetyl-CoA synthetase: acs (CNX65_01240), CNX65_11580.
* 5,10-Methylenetetrahydrofolate <=> 5-Methyltetrahydrofolate. 5-Methyltetrahydrofolate + NAD+ <=> 5,10-Methylenetetrahydrofolate + NADH + H+ (R07168, EC 1.5.1.54). Catalysed by methylenetetrahydrofolate reductase (NADH): CNX65_06945.
* 2-Oxo-3-hydroxy-4-phosphobutanoate <=> O-Phospho-4-hydroxy-L-threonine. O-Phospho-4-hydroxy-L-threonine + 2-Oxoglutarate <=> 2-Oxo-3-hydroxy-4-phosphobutanoate + L-Glutamate (R05085, EC 2.6.1.52). Catalysed by phosphoserine aminotransferase: CNX65_02615.
* Pyridoxine phosphate <=> Pyridoxal phosphate. Pyridoxine phosphate + Oxygen <=> Hydrogen peroxide + Pyridoxal phosphate (R00278, EC 1.4.3.5). Catalysed by pyridoxamine 5'-phosphate oxidase: pdxH (CNX65_02550).
* L-4-Hydroxyphenylglycine + L-Arginine + L-Serine <=> Nocardicin G. 5 ATP + 3 L-4-Hydroxyphenylglycine + L-Arginine + L-Serine + H2O <=> 5 AMP + 5 Diphosphate + Nocardicin G + L-4-Hydroxyphenylglycyl-L-arginine (R10880). Catalysed by MbtH protein: CNX65_18120, CNX65_18225, CNX65_18330, CNX65_22415, CNX65_24930.
* Cadaverine <=> 5-Aminopentanal. Cadaverine + 2-Oxoglutarate <=> 5-Aminopentanal + L-Glutamate (R12214, EC 2.6.1.82). Catalysed by putrescine aminotransferase: CNX65_19590.
* Phosphoenolpyruvate <=> 3-Phosphonopyruvate (R00661, EC 5.4.2.9). Catalysed by phosphoenolpyruvate phosphomutase: CNX65_16920.
* Thiamin monophosphate <=> Thiamine. Thiamin monophosphate + H2O <=> Thiamine + Orthophosphate (R02135, EC 3.1.3.100). Catalysed by ribosome biogenesis GTPase / thiamine phosphate phosphatase: rsgA (CNX65_30415), rsgA (CNX65_31025).
* L-Tryptophan <=> Tryptamine. L-Tryptophan <=> Tryptamine + CO2 (R00685, EC 4.1.1.105, 4.1.1.28). Catalysed by aromatic-L-amino-acid/L-tryptophan decarboxylase: CNX65_27860.
* L-Threonine <=> 2-Oxobutanoate. L-Threonine <=> 2-Oxobutanoate + Ammonia (R00996, EC 4.3.1.19). Catalysed by threonine dehydratase: CNX65_02080, CNX65_14090, CNX65_23115.
* (Gal)1 (GlcNAc)2 (S)1 <=> (Gal)1 (GlcNAc)1 (S)1. G13074 + H2O <=> G01391 + N-Acetyl-D-glucosamine (R07809, EC 3.2.1.52). Catalysed by hexosaminidase: CNX65_02280, CNX65_05485.
* (Gal)1 (GlcNAc)2 (S)2 <=> (Gal)1 (GlcNAc)1 (S)1. G13073 + H2O <=> G01391 + N-Acetyl-D-glucosamine 6-sulfate (R07810, EC 3.2.1.52). Catalysed by hexosaminidase: CNX65_02280, CNX65_05485.
* L-Cystathionine <=> L-Cysteine. L-Cystathionine + H2O <=> L-Cysteine + Ammonia + 2-Oxobutanoate (R01001, EC 4.4.1.1). Catalysed by cystathionine gamma-lyase: CNX65_29490.
* 7,8-Dihydroneopterin 3'-triphosphate <=> 6-Pyruvoyltetrahydropterin. 7,8-Dihydroneopterin 3'-triphosphate <=> 6-Pyruvoyltetrahydropterin + Triphosphate (R04286, EC 4.2.3.12). Catalysed by 6-pyruvoyltetrahydropterin/6-carboxytetrahydropterin synthase: queD.
* L-Tyrosine <=> Tyramine. L-Tyrosine <=> Tyramine + CO2 (R00736, EC 4.1.1.28). Catalysed by aromatic-L-amino-acid/L-tryptophan decarboxylase: CNX65_27860.
* 6-Amino-6-deoxyfutalosine <=> Futalosine. 6-Amino-6-deoxyfutalosine + H2O <=> Futalosine + Ammonia (R10695, EC 3.5.4.40). Catalysed by aminodeoxyfutalosine deaminase: CNX65_07240.
* Very-long-chain acyl-CoA <=> Very-long-chain alpha-carboxyacyl-CoA. ATP + Very-long-chain acyl-CoA + HCO3- <=> ADP + Orthophosphate + Very-long-chain alpha-carboxyacyl-CoA (R13256, EC 6.4.1.-). Catalysed by acetyl-CoA/propionyl-CoA/long-chain acyl-CoA carboxylase, biotin carboxylase, biotin carboxyl carrier protein: CNX65_31415; propionyl-CoA/long-chain acyl-CoA carboxylase carboxyl transferase subunit: CNX65_31385; acyl-CoA carboxylase epsilon subunit: CNX65_31390.
* (2R)-3-Sulfolactate <=> 3-Sulfopyruvate. (2R)-3-Sulfolactate + NAD+ <=> 3-Sulfopyruvate + NADH + H+ (R07136, EC 1.1.1.37). Catalysed by malate dehydrogenase: CNX65_31860.
* L-Aspartate 4-semialdehyde <=> L-2,4-Diaminobutanoate. L-Glutamate + L-Aspartate 4-semialdehyde <=> 2-Oxoglutarate + L-2,4-Diaminobutanoate (R06977, EC 2.6.1.76). Catalysed by diaminobutyrate-2-oxoglutarate transaminase: ectB (CNX65_21040).
* 3-Oxopropanoate <=> Acetyl-CoA. 3-Oxopropanoate + CoA + NAD+ <=> Acetyl-CoA + CO2 + NADH + H+ (R00705, EC 1.2.1.18, 1.2.1.27). Catalysed by malonate-semialdehyde dehydrogenase (acetylating) / methylmalonate-semialdehyde dehydrogenase: mmsA (CNX65_10730).
* 3-Oxopropanoate <=> Acetyl-CoA. 3-Oxopropanoate + CoA + NADP+ <=> Acetyl-CoA + CO2 + NADPH + H+ (R00706, EC 1.2.1.18). Catalysed by malonate-semialdehyde dehydrogenase (acetylating) / methylmalonate-semialdehyde dehydrogenase: mmsA.
* O-Phospho-L-homoserine <=> L-Threonine. O-Phospho-L-homoserine + H2O <=> L-Threonine + Orthophosphate (R01466, EC 4.2.3.1). Catalysed by threonine synthase: CNX65_06015, CNX65_30300.
* (S)-Hemiketal <=> (S)-DNPA. (S)-Hemiketal <=> (S)-DNPA + H2O (R09308, EC 4.2.1.-). Catalysed by dehydratase: CNX65_12160.
* 5-Carboxymethyl-2-hydroxymuconate <=> 5-Carboxy-2-oxohept-3-enedioate (R04379, EC 5.3.3.10). Catalysed by 5-carboxymethyl-2-hydroxymuconate isomerase: CNX65_19135.
* L-Ribulose 5-phosphate <=> D-Xylulose 5-phosphate (R05850, EC 5.1.3.4). Catalysed by L-ribulose-5-phosphate 4-epimerase: CNX65_09305.
* dTDP-3-methyl-4-oxo-2,6-dideoxy-D-glucose <=> dTDP-3-methyl-4-oxo-2,6-dideoxy-L-allose (R08934, EC 5.1.3.-). Catalysed by 5-epimerase: CNX65_30930.
* dTDP-4-oxo-2,6-dideoxy-D-allose <=> dTDP-4-oxo-2,6-dideoxy-L-mannose (R06433, EC 5.1.3.-). Catalysed by 5-epimerase: CNX65_30930.
* dTDP-4-amino-2,3,4,6-tetradeoxy-D-glucose <=> dTDP-D-forosamine. dTDP-4-amino-2,3,4,6-tetradeoxy-D-glucose + 2 S-Adenosyl-L-methionine <=> dTDP-D-forosamine + 2 S-Adenosyl-L-homocysteine (R08932, EC 2.1.1.324). Catalysed by dTDP-4-amino-2,3,4,6-tetradeoxy-D-glucose N,N-dimethyltransferase: CNX65_21845.
* dTDP-3-N,N-dimethylamino-2,3,6-trideoxy-4-keto-D-glucose <=> dTDP-3-N,N-dimethylamino-4-oxo-2,3,6-trideoxy-L-allose (R11046, EC 5.1.3.-). Catalysed by 5-epimerase: CNX65_30930.
* Uracil <=> (Z)-3-Ureidoacrylate peracid. Uracil + Reduced FMN + Oxygen <=> (Z)-3-Ureidoacrylate peracid + FMN (R09936, EC 1.14.99.46). Catalysed by pyrimidine oxygenase: CNX65_13320.
* L-Aspartate <=> (2S)-2-Nitrobutanedioate. L-Aspartate + 3 NADPH + 3 H+ + 3 Oxygen <=> (2S)-2-Nitrobutanedioate + 3 NADP+ + 4 H2O (R12907, EC 1.14.13.248). Catalysed by L-aspartate N-monooxygenase (nitrosuccinate-forming): CNX65_23230.
* (2S)-2-Nitrobutanedioate <=> Nitrite. (2S)-2-Nitrobutanedioate <=> Fumarate + Nitrite (R12947, EC 4.3.99.5). Catalysed by nitrosuccinate lyase: pcaB (CNX65_23225).
* 8-Amino-7-(carboxyamino)nonanoate <=> Dethiobiotin. 8-Amino-7-(carboxyamino)nonanoate + ATP <=> Dethiobiotin + ADP + Orthophosphate (R12934, EC 6.3.3.3). Catalysed by dethiobiotin synthetase: CNX65_28130.
* CDP-3,6-dideoxy-D-glucose <=> CDP-3,6-dideoxy-D-mannose (R04266, EC 5.1.3.10). Catalysed by CDP-paratose 2-epimerase: CNX65_14865.
* UDP-2-acetamido-3-amino-2,3-dideoxy-alpha-D-glucuronate <=> UDP-2,3-diacetamido-2,3-dideoxy-alpha-D-glucuronate. Acetyl-CoA + UDP-2-acetamido-3-amino-2,3-dideoxy-alpha-D-glucuronate <=> CoA + UDP-2,3-diacetamido-2,3-dideoxy-alpha-D-glucuronate (R10100, EC 2.3.1.201). Catalysed by UDP-2-acetamido-3-amino-2,3-dideoxy-glucuronate N-acetyltransferase: CNX65_08680.
* GDP-4-dehydro-6-deoxy-D-mannose <=> GDP-4-amino-4,6-dideoxy-alpha-D-mannose. GDP-4-amino-4,6-dideoxy-alpha-D-mannose + 2-Oxoglutarate <=> GDP-4-dehydro-6-deoxy-D-mannose + L-Glutamate (R10460, EC 2.6.1.102). Catalysed by perosamine synthetase: CNX65_08660.
* 1D-myo-Inositol 3-phosphate <=> myo-Inositol. 1D-myo-Inositol 3-phosphate + H2O <=> myo-Inositol + Orthophosphate (R01187, EC 3.1.3.25). Catalysed by myo-inositol-1(or 4)-monophosphatase: CNX65_07495, CNX65_15265, CNX65_21115, CNX65_31855, CNX65_32950.
* L-Arginine <=> Agmatine. L-Arginine <=> Agmatine + CO2 (R00566, EC 4.1.1.19). Catalysed by arginine decarboxylase: CNX65_21540.
* gamma-L-Glutamylputrescine <=> gamma-Glutamyl-gamma-aminobutyraldehyde. gamma-L-Glutamylputrescine + H2O + Oxygen <=> gamma-Glutamyl-gamma-aminobutyraldehyde + Ammonia + Hydrogen peroxide (R07415, EC 1.4.3.-). Catalysed by gamma-glutamylputrescine oxidase: CNX65_19570.
* 5-Hydroxy-L-tryptophan <=> Serotonin. 5-Hydroxy-L-tryptophan <=> Serotonin + CO2 (R02701, EC 4.1.1.28). Catalysed by aromatic-L-amino-acid/L-tryptophan decarboxylase: CNX65_27860.
* 3,4-Dihydroxy-L-phenylalanine <=> Dopamine. 3,4-Dihydroxy-L-phenylalanine <=> Dopamine + CO2 (R02080, EC 4.1.1.28). Catalysed by aromatic-L-amino-acid/L-tryptophan decarboxylase: CNX65_27860.
* 2-Oxo-2,3-dihydrofuran-5-acetate <=> 3-Oxoadipate. 2-Oxo-2,3-dihydrofuran-5-acetate + H2O <=> 3-Oxoadipate (R02991, EC 3.1.1.24). Catalysed by 3-oxoadipate enol-lactonase: CNX65_25260.
* 1-Acyl-sn-glycerol 3-phosphate <=> Phosphatidate. Phosphatidate + CoA <=> 1-Acyl-sn-glycerol 3-phosphate + Acyl-CoA (R02241, EC 2.3.1.51). Catalysed by 1-acyl-sn-glycerol-3-phosphate acyltransferase: CNX65_06785, CNX65_06900, CNX65_08025, CNX65_24815.
* 1,2-Diacyl-sn-glycerol <=> Triacylglycerol. Triacylglycerol + CoA <=> 1,2-Diacyl-sn-glycerol + Acyl-CoA (R02251, EC 2.3.1.20). Catalysed by wax synthase / diacylglycerol O-acyltransferase: CNX65_31040.
* L-Tyrosine <=> (S)-beta-Tyrosine (R11366, EC 5.4.3.6). Catalysed by MIO-dependent L-tyrosine 2,3-aminomutase: cmdF (CNX65_24635).
* (S)-beta-Tyrosyl-[pcp] <=> (S)-3-Chloro-beta-tyrosyl-[pcp]. (S)-beta-Tyrosyl-[pcp] + FADH2 + Cl- + Oxygen + H+ <=> (S)-3-Chloro-beta-tyrosyl-[pcp] + FAD + 2 H2O (R11368, EC 1.14.19.-). Catalysed by flavin reductase: CNX65_20440, CNX65_20575, CNX65_23405.
* cis-4-Hydroxy-D-proline <=> 1-Pyrroline-4-hydroxy-2-carboxylate. cis-4-Hydroxy-D-proline + Acceptor <=> 1-Pyrroline-4-hydroxy-2-carboxylate + Reduced acceptor (R11428, EC 1.5.99.-). Catalysed by D-hydroxyproline dehydrogenase subunit alpha: CNX65_23520; D-hydroxyproline dehydrogenase subunit gamma: CNX65_23525.
* 1-Pyrroline-4-hydroxy-2-carboxylate <=> 2,5-Dioxopentanoate. 1-Pyrroline-4-hydroxy-2-carboxylate + H2O <=> 2,5-Dioxopentanoate + Ammonia (R02280, EC 3.5.4.22). Catalysed by 1-pyrroline-4-hydroxy-2-carboxylate deaminase: CNX65_23515.
* delta-Carotene <=> alpha-Carotene (R06962, EC 5.5.1.19). Catalysed by lycopene beta-cyclase: CNX65_25590.
* 1,6-Anhydro-N-acetyl-beta-muramate <=> N-Acetylmuramic acid 6-phosphate. ATP + 1,6-Anhydro-N-acetyl-beta-muramate + H2O <=> ADP + N-Acetylmuramic acid 6-phosphate (R12755, EC 2.7.1.170). Catalysed by anhydro-N-acetylmuramic acid kinase: CNX65_29195.
* Prephenate <=> 3-(4-Hydroxyphenyl)pyruvate. Prephenate + NAD+ <=> 3-(4-Hydroxyphenyl)pyruvate + CO2 + NADH + H+ (R01728, EC 1.3.1.12). Catalysed by prephenate dehydrogenase: CNX65_00855.
* Pectin <=> Pectate. Pectin + n H2O <=> n Methanol + Pectate (R02362, EC 3.1.1.11). Catalysed by pectinesterase: CNX65_09205, CNX65_23265.
* (R)-2-Aza-beta-tyrosyl-[pcp] <=> (R)-2-Aza-3-chloro-beta-tyrosyl-[pcp]. (R)-2-Aza-beta-tyrosyl-[pcp] + FADH2 + Cl- + Oxygen + H+ <=> (R)-2-Aza-3-chloro-beta-tyrosyl-[pcp] + FAD + 2 H2O (R11393, EC 1.14.19.-). Catalysed by flavin reductase: CNX65_20440, CNX65_20575, CNX65_23405.
* L-Arogenate <=> L-Phenylalanine. L-Arogenate <=> L-Phenylalanine + H2O + CO2 (R00691, EC 4.2.1.51). Catalysed by prephenate dehydratase: CNX65_00505.
* L-Glutamate 5-semialdehyde <=> L-Glutamate. L-Glutamate 5-semialdehyde + NADP+ + H2O <=> L-Glutamate + NADPH + H+ (R13148, EC 1.2.1.88). Catalysed by 1-pyrroline-5-carboxylate dehydrogenase: pruA (CNX65_05440), CNX65_15635.
* L-Aspartate 4-semialdehyde <=> 2-Amino-4,5-dihydroxy-6-oxo-7-(phosphooxy)heptanoate. 2-Amino-4,5-dihydroxy-6-oxo-7-(phosphooxy)heptanoate <=> Glycerone phosphate + L-Aspartate 4-semialdehyde (R10673, EC 4.1.2.56). Catalysed by 2-amino-4,5-dihydroxy-6-oxo-7-(phosphooxy)heptanoate synthase: CNX65_15995.
* O-Acetyl-L-serine + Hydrogen sulfide <=> L-Cysteine. O-Acetyl-L-serine + Hydrogen sulfide <=> L-Cysteine + Acetate (R00897, EC 2.5.1.47). Catalysed by cysteine synthase: CNX65_19205, CNX65_33000.
* L-Ornithine <=> Putrescine. L-Ornithine <=> Putrescine + CO2 (R00670, EC 4.1.1.17). Catalysed by ornithine decarboxylase: CNX65_27700.
* Sphingosine 1-phosphate <=> Ethanolamine phosphate. Sphingosine 1-phosphate <=> Ethanolamine phosphate + Hexadecenal (R06516, EC 4.1.2.27). Catalysed by sphinganine-1-phosphate aldolase: CNX65_18885.
* Betaine aldehyde <=> Betaine. Betaine aldehyde + NAD+ + H2O <=> Betaine + NADH + 2 H+ (R02565, EC 1.2.1.8). Catalysed by betaine-aldehyde dehydrogenase: CNX65_18280.
* Betaine aldehyde <=> Betaine. Betaine aldehyde + NADP+ + H2O <=> Betaine + NADPH + 2 H+ (R02566, EC 1.2.1.8). Catalysed by betaine-aldehyde dehydrogenase: CNX65_18280.
* Starch <=> D-Glucose 1-phosphate. Starch + Orthophosphate <=> Amylose + D-Glucose 1-phosphate (R02111, EC 2.4.1.1). Catalysed by glycogen phosphorylase: CNX65_29885; 4-alpha-glucanotransferase: malQ (CNX65_25430).
* 2-Methyl-6-solanyl-1,4-benzoquinol <=> Plastoquinol-9. S-Adenosyl-L-methionine + 2-Methyl-6-solanyl-1,4-benzoquinol <=> S-Adenosyl-L-homocysteine + Plastoquinol-9 (R10709, EC 2.1.1.295). Catalysed by MPBQ/MSBQ methyltransferase: CNX65_01070.
* UDP-N-acetyl-alpha-D-glucosamine <=> UDP-N-acetyl-D-mannosamine (R00420, EC 5.1.3.14). Catalysed by UDP-N-acetylglucosamine 2-epimerase (non-hydrolysing): CNX65_05030.
* UDP-alpha-D-galactose <=> UDP-alpha-D-galactofuranose (R00505, EC 5.4.99.9). Catalysed by UDP-galactopyranose mutase: glf (CNX65_00650).
* Hexadecanoic acid <=> Palmitoyl-CoA. ATP + Hexadecanoic acid + CoA <=> AMP + Palmitoyl-CoA + Diphosphate (R01280, EC 6.2.1.3). Catalysed by long-chain-fatty-acid---CoA ligase: CNX65_06855, CNX65_22255, CNX65_23205, CNX65_33195.

The pathway described above: Metabolic pathways - Actinosynnema pretiosum
KEGG pathway apre01100
